One subsystem of AGORA2 Escherichia coli 3 2608, a genome-scale metabolic model of Escherichia coli 3 2608, version 2.01: 15 reactions and 21 genes.

reaction | equation | compartment | EC | gene rule | PMID
galactose-6-phosphate isomerase | 6-Phospho-D-galactose <-> D-Tagatose 6-phosphate | cytosol | 5.3.1.26 | WP_000151734.1 or EC32608_RS05200 | -
Galactitol-1-phosphate dehydrogenase | Galactitol 1-phosphate + NAD+ <-> H+ + NADH + D-Tagatose 6-phosphate | cytosol | 1.1.1.251 | (EC32608_RS17900 or WP_000844219.1) or (WP_000844219.1 or EC32608_RS17900) | -
galactonate dehydratase | D-Galactonate -> 2-Dehydro-3-deoxy-D-galactonate + H2O | cytosol | 4.2.1.6 | EC32608_RS09360 or EC32608_RS09360 | -
2-dehydro-3-deoxygalactonokinase | 2-Dehydro-3-deoxy-D-galactonate + ATP -> 2-Dehydro-3-deoxy-D-galactonate 6-phosphate + ADP + H+ | cytosol | 2.7.1.58 | EC32608_RS09350 | -
2-dehydro-3-deoxy-6-phosphogalactonate aldolase | 2-Dehydro-3-deoxy-D-galactonate 6-phosphate <-> Glyceraldehyde 3-phosphate + Pyruvate | cytosol | 4.1.2.21 | EC32608_RS09355 or EC32608_RS12495 | -
Tagatose-bisphosphate aldolase | D-Tagatose 1,6-biphosphate <-> Dihydroxyacetone phosphate + Glyceraldehyde 3-phosphate | cytosol | 4.1.2.40 | EC32608_RS12090 | -
galactitol-1-phosphate:NAD+ oxidoreductase | Galactitol 1-phosphate + NAD+ <-> L-Tagatose 6-phosphate + NADH | cytosol | - | WP_000844219.1 or EC32608_RS17900 | -
3-Ketolactose galactohydrolase | 3-Ketolactose + H2O <-> 3-Keto-beta-D-galactose + beta D-glucose | cytosol | - | EC32608_RS03900 | -
b-galactosidase | H2O + Lactose -> D-Galactose + D-glucose | cytosol | 3.2.1.23 | EC32608_RS03900 or EC32608_RS03900 | -
Galactokinase | ATP + D-Galactose -> ADP + D-galactopyranose 1-phosphate + H+ | cytosol | 2.7.1.6 | WP_000053415.1 or EC32608_RS01790 | -
Galactose-1-Phosphate Uridylyltransferase | D-galactopyranose 1-phosphate + H+ + UTP <-> Diphosphate + UDP-D-galactose(2-) | cytosol | 2.7.7.10, 2.7.7.64 | WP_000191518.1 or EC32608_RS01785 | -
UDPglucose 4-Epimerase | UDPglucose <-> UDP-D-galactose(2-) | cytosol | 5.1.3.2 | EC32608_RS01780 or EC32608_RS18180 or WP_001265443.1 | -
UDPglucose-Hexose-1-Phosphate Uridylyltransferase | D-galactopyranose 1-phosphate + UDPglucose <-> D-Glucose 1-phosphate + UDP-D-galactose(2-) | cytosol | 2.7.7.12 | - | -
UTP-Glucose-1-Phosphate Uridylyltransferase | D-Glucose 1-phosphate + H+ + UTP <-> Diphosphate + UDPglucose | cytosol | 2.7.7.9 | WP_000718995.1 or EC32608_RS18120 or EC32608_RS22745 | -
1,4-Lactone hydroxyacylhydrolase | 1,4-Lactone + H2O <-> 4-Hydroxyacid + H+ | cytosol | - | WP_000635545.1 | -

Subsystem: Galactose metabolism